Organism: Escherichia coli 042
Category: Metabolite Pathway / Metabolic
Propagated by homology from SMP0001037

## Description
Fatty acid oxidation is also known as beta-oxidation. Fatty acids are an important energy source because they are anhydrous and can be reduced. Fatty acids are good sources of energy as they yield more energy than carbohydrates. The fatty acid oxidation pathway degrades fatty acids into acetyl-CoA under anaerobic and aerobic conditions. Enzymes of this pathway can process short and long chain fatty acids. The first step in the pathway is the conversion of acyl-CoA to enoyl-CoA. The pathway continues in a cycle, each turn removing two carbon atoms from the input acyl-CoA to produce acetyl-CoA. Each turn also produces NADH.

## References
PMID 9748275, PMID 9097039, PMID 9278503, PMID 16738553, PMID 9205837, PMID 2191949, PMID 2204034, PMID 1699931, PMID 19165319

Pathway: Fatty Acid Oxidation (Myristate) (SMP0375343, PW381274)